One subsystem of Shewanella_pealeana_ATCC_700345_SEED_model (yw595/SEED), a genome-scale metabolic model of Shewanella pealeana ATCC 700345: 12 reactions and 11 genes.

1. ATP:D-ribose-5-phosphate pyrophosphotransferase, EC 2.7.6.1
   ATP + ribose-5-phosphate <-> AMP + PRPP  (cytosol)
   Genes: peg.2712

2. 5-Phosphoribosylamine:pyrophosphate phosphoribosyltransferase, EC 2.4.2.14
   H2O + L-Glutamine + PRPP -> PPi + L-Glutamate + 5-Phosphoribosylamine  (cytosol)
   Genes: peg.1399

3. 5-Phospho-D-ribosylamine:glycine ligase (ADP-forming), EC 6.3.4.13
   ATP + Glycine + 5-Phosphoribosylamine -> ADP + Phosphate + H+ + GAR  (cytosol)
   Genes: peg.391

4. glycinamide ribonucleotide transformylase, EC 2.1.2.-
   ATP + Formate + GAR -> ADP + Phosphate + H+ + N-Formyl-GAR  (cytosol)
   Genes: peg.765

5. 5'-Phosphoribosylformylglycinamide:L-glutamine amido-ligase, EC 6.3.5.3
   H2O + ATP + L-Glutamine + N-Formyl-GAR -> ADP + Phosphate + L-Glutamate + H+ + 5'-Phosphoribosylformylglycinamidine  (cytosol)
   Genes: peg.1139

6. 2-(Formamido)-N1-(5-phosphoribosyl)acetamidine cyclo-ligase, EC 6.3.3.1
   ATP + 5'-Phosphoribosylformylglycinamidine <-> ADP + Phosphate + H+ + AIR  (cytosol)
   Genes: peg.2223

7. 10-Formyltetrahydrofolate:5'-phosphoribosylglycinamide, EC 2.1.2.2
   10-Formyltetrahydrofolate + GAR <-> H+ + Tetrahydrofolate + N-Formyl-GAR  (cytosol)
   Genes: peg.2224

8. 10-Formyltetrahydrofolate:5'-phosphoribosyl-5-amino-4-, EC 2.1.2.3
   10-Formyltetrahydrofolate + AICAR <-> Tetrahydrofolate + FAICAR  (cytosol)
   Genes: peg.392

9. IMP 1,2-hydrolase (decyclizing), EC 2.1.2.3, 3.5.4.10
   H2O + IMP <-> FAICAR  (cytosol)
   Genes: peg.392

10. 1-(5-Phospho-D-ribosyl)-5-amino-4-imidazolecarboxylate carboxy-lyase, EC 4.1.1.21
   H+ + 5'-Phosphoribosyl-4-carboxy-5-aminoimidazole -> CO2 + AIR  (cytosol)
   Genes: peg.1057

11. 1-(5-Phosphoribosyl)-5-amino-4-carboxyimidazole:L-aspartate ligase, EC 6.3.2.6
   ATP + L-Aspartate + 5'-Phosphoribosyl-4-carboxy-5-aminoimidazole -> ADP + Phosphate + 2 H+ + SAICAR  (cytosol)
   Genes: peg.2124

12. 1-(5'-Phosphoribosyl)-5-amino-4-(N-succinocarboxamide)-imidazole, EC 4.3.2.2
   SAICAR <-> Fumarate + AICAR  (cytosol)
   Genes: peg.2192

Subsystem: De Novo Purine Biosynthesis